PlantCoreMetabolism v2.0.0 (cropsinsilico/tissue-specific-FBA-models): argininebiosynthesisIII
Organism: an organism or community that the file does not name
5 reactions.

reaction | equation | compartment | EC | gene rule | PMID
ACETYLGLUTKIN-RXN:Acetylglutamate kinase | 0.1 aATP + 0.9 ATP + 0.1 H+ + ACETYL-GLU -> 0.2 aADP + 0.8 ADP + N-ACETYL-GLUTAMYL-P | plastid | 2.7.2.8 | - | -
N-ACETYLGLUTPREDUCT-RXN:N-acetyl-γ-glutamyl-phosphate reductase | NADPH + N-ACETYL-GLUTAMYL-P + H+ -> CPD-469 + NADP + Pi | plastid | 1.2.1.38 | - | -
ACETYLORNTRANSAM-RXN:Acetylornithine aminotransferase | L-Glutamate + CPD-469 -> N-ALPHA-ACETYLORNITHINE + 2-KETOGLUTARATE | plastid | 2.6.1.11 | - | -
ARGSUCCINSYN-RXN:argininosuccinate synthetase | 0.9 ATP + 0.1 aATP + L-ASPARTATE + L-CITRULLINE -> 1.55 H+ + AMP + 0.45 bPPI + L-ARGININO-SUCCINATE + 0.55 PPi | plastid | 6.3.4.5 | - | -
ARGSUCCINLYA-RXN:Argininosuccinate lyase | L-ARGININO-SUCCINATE -> 0.07 ARG + 0.93 L-Arginine + Fumarate + 0.07 H+ | plastid | 4.3.2.1 | - | -